Transport, extracellular in an organism or community that the file does not name
Subsystem of MegaModel for ASV04297 from 2 GCFs (ModelSEED/ProjectNotebooks), a genome-scale metabolic model of an organism or community that the file does not name. It holds 55 reactions and 30 genes.
The model file names no subsystems; reactions are grouped by the subsystem or pathway that their identifiers have in BiGG, VMH, KEGG or MetaCyc, so a group may be only a fragment of its pathway.

1. 1,2 diacylglycerol transport (extracellular to cytoplasm, n-C18:0) (12DGR180ti)
   1,2-Diacyl-sn-glycerol (dioctadecanoyl, n-C18:0) [extracellular space] → 1,2-Diacyl-sn-glycerol (dioctadecanoyl, n-C18:0) [cytosol]

2. meso-2,6-Diaminoheptanedioate transport via proton symport, reversible (26DAPt2r)
   meso-2,6-Diaminoheptanedioate [extracellular space] + proton [extracellular space] ⇌ meso-2,6-Diaminoheptanedioate [cytosol] + proton [cytosol]

3. 4-Hydroxybenzoate transport via proton symport (4HBZt2)
   4-hydroxybenzoate [extracellular space] + proton [extracellular space] ⇌ 4-hydroxybenzoate [cytosol] + proton [cytosol]

4. Acetaldehyde Reversible Transport (ACALDt)
   Acetaldehyde [extracellular space] ⇌ Acetaldehyde [cytosol]

5. acetate transporter (ACtr)
   Acetate [extracellular space] ⇌ Acetate [cytosol]

6. 2-oxoglutarate reversible transport via symport (AKGt2r)
   2-Oxoglutarate [extracellular space] + proton [extracellular space] ⇌ 2-Oxoglutarate [cytosol] + proton [cytosol]
   Genes: AYP72_RS03480

7. L-alanyl-L-aspartate transport via ABC system (ALAASPabc)
   L-alanyl-L-aspartate [extracellular space] + ATP [cytosol] + Water [cytosol] → ADP [cytosol] + L-alanyl-L-aspartate [cytosol] + proton [cytosol] + hydrogenphosphate [cytosol]
   Genes: AYP72_RS03035 or AYP72_RS03045 or AYP72_RS03040 or AYP72_RS05370 or AYP72_RS10005 or AYP72_RS09080 or AYP72_RS03055 or AYP72_RS01515 or AYP72_RS03120

8. L-alanyl-L-glutamine transport via ABC system (ALAGLNabc)
   L-alanyl-L-glutamine [extracellular space] + ATP [cytosol] + Water [cytosol] → ADP [cytosol] + L-alanyl-L-glutamine [cytosol] + proton [cytosol] + hydrogenphosphate [cytosol]
   Genes: AYP72_RS03035 or AYP72_RS03045 or AYP72_RS03040 or AYP72_RS10005 or AYP72_RS05370 or AYP72_RS01515 or AYP72_RS03120 or AYP72_RS09080 or AYP72_RS03055

9. L-alanyl-L-glutamate transport via ABC system (ALAGLUabc)
   L-alanyl-L-glutamate [extracellular space] + ATP [cytosol] + Water [cytosol] → ADP [cytosol] + L-alanyl-L-glutamate [cytosol] + proton [cytosol] + hydrogenphosphate [cytosol]
   Genes: AYP72_RS03035 or AYP72_RS03045 or AYP72_RS03040 or AYP72_RS09080 or AYP72_RS03055 or AYP72_RS03120 or AYP72_RS01515 or AYP72_RS10005 or AYP72_RS05370

10. L-alanylglycine transport via ABC system (ALAGLYabc)
   L-alanylglycine [extracellular space] + ATP [cytosol] + Water [cytosol] → ADP [cytosol] + L-alanylglycine [cytosol] + proton [cytosol] + hydrogenphosphate [cytosol]
   Genes: AYP72_RS03035 or AYP72_RS03045 or AYP72_RS03040 or AYP72_RS03120 or AYP72_RS01515 or AYP72_RS03055 or AYP72_RS09080 or AYP72_RS05370 or AYP72_RS10005

11. L-alanyl-L-histidine transport via ABC system (ALAHISabc)
   L-alanyl-L-histidine [extracellular space] + ATP [cytosol] + Water [cytosol] → ADP [cytosol] + L-alanyl-L-histidine [cytosol] + proton [cytosol] + hydrogenphosphate [cytosol]
   Genes: AYP72_RS03035 or AYP72_RS03045 or AYP72_RS03040 or AYP72_RS09080 or AYP72_RS03055 or AYP72_RS03120 or AYP72_RS01515 or AYP72_RS05370 or AYP72_RS10005

12. L-alanyl-L-leucine transport via ABC system (ALALEUabc)
   L-alanyl-L-leucine [extracellular space] + ATP [cytosol] + Water [cytosol] → ADP [cytosol] + L-alanyl-L-leucine [cytosol] + proton [cytosol] + hydrogenphosphate [cytosol]
   Genes: AYP72_RS03035 or AYP72_RS03045 or AYP72_RS03040 or AYP72_RS05370 or AYP72_RS10005 or AYP72_RS01515 or AYP72_RS03120 or AYP72_RS03055 or AYP72_RS09080

13. L-alanyl-L-threonine transport via ABC system (ALATHRabc)
   L-alanyl-L-threonine [extracellular space] + ATP [cytosol] + Water [cytosol] → ADP [cytosol] + L-alanyl-L-threonine [cytosol] + proton [cytosol] + hydrogenphosphate [cytosol]
   Genes: AYP72_RS03035 or AYP72_RS03045 or AYP72_RS03040 or AYP72_RS03055 or AYP72_RS09080 or AYP72_RS03120 or AYP72_RS01515 or AYP72_RS10005 or AYP72_RS05370

14. Biotin transport via ABC system (BTNabc)
   Biotin [extracellular space] + ATP [cytosol] + Water [cytosol] → Biotin [cytosol] + ADP [cytosol] + proton [cytosol] + hydrogenphosphate [cytosol]
   Genes: AYP72_RS05340

15. Calcium transport via proton antiport, irreversible (CAt4i)
   calcium(2+) [extracellular space] + proton [cytosol] → calcium(2+) [cytosol] + proton [extracellular space]

16. L-cysteinylglycine transport via ABC system (CGLYabc)
   L-cysteinylglycine [extracellular space] + ATP [cytosol] + Water [cytosol] → ADP [cytosol] + L-cysteinylglycine [cytosol] + proton [cytosol] + hydrogenphosphate [cytosol]
   Genes: AYP72_RS03035 or AYP72_RS03045 or AYP72_RS03040 or AYP72_RS03120 or AYP72_RS01515 or AYP72_RS09080 or AYP72_RS03055 or AYP72_RS05370 or AYP72_RS10005

17. CO2 Transporter via Diffusion (CO2t)
   Carbon dioxide [extracellular space] ⇌ Carbon dioxide [cytosol]

18. Dextrin uptake via ABC transporter (DEXTRINabc)
   Dextrin [extracellular space] + ATP [cytosol] + Water [cytosol] → ADP [cytosol] + Dextrin [cytosol] + proton [cytosol] + hydrogenphosphate [cytosol]

19. d_Serine transport via proton symport (DSERt2r)
   D-serine [extracellular space] + proton [extracellular space] ⇌ D-serine [cytosol] + proton [cytosol]
   Genes: AYP72_RS04955 or AYP72_RS06390

20. D-Lactate Transport via Proton Symport (D_LACt2)
   D-lactate [extracellular space] + proton [extracellular space] ⇌ proton [cytosol] + D-lactate [cytosol]

21. ethanol reversible transport via proton symport (ETOHt2r)
   Ethanol [extracellular space] + proton [extracellular space] ⇌ Ethanol [cytosol] + proton [cytosol]

22. formate transport via diffusion (FORt)
   Formate [extracellular space] ⇌ Formate [cytosol]

23. Glycyl-L-asparagine transport via ABC system (GLYASNabc)
   ATP [cytosol] + Glycyl-L-asparagine [extracellular space] + Water [cytosol] → ADP [cytosol] + Glycyl-L-asparagine [cytosol] + proton [cytosol] + hydrogenphosphate [cytosol]
   Genes: AYP72_RS03035 or AYP72_RS03045 or AYP72_RS03040 or AYP72_RS10005 or AYP72_RS05370 or AYP72_RS01515 or AYP72_RS03120 or AYP72_RS03055 or AYP72_RS09080

24. Glycyl-L-aspartate transport via ABC system (GLYASPabc)
   ATP [cytosol] + Glycyl-L-aspartate [extracellular space] + Water [cytosol] → ADP [cytosol] + Glycyl-L-aspartate [cytosol] + proton [cytosol] + hydrogenphosphate [cytosol]
   Genes: AYP72_RS03035 or AYP72_RS03045 or AYP72_RS03040 or AYP72_RS01515 or AYP72_RS03120 or AYP72_RS09080 or AYP72_RS03055 or AYP72_RS10005 or AYP72_RS05370

25. Glycerol Transport via Channel (GLYCt)
   Glycerol [cytosol] ⇌ Glycerol [extracellular space]
   Genes: AYP72_RS10185 or AYP72_RS08125 or AYP72_RS05110

26. Glycyl-L-glutamine transport via ABC system (GLYGLNabc)
   ATP [cytosol] + Glycyl-L-glutamine [extracellular space] + Water [cytosol] → ADP [cytosol] + Glycyl-L-glutamine [cytosol] + proton [cytosol] + hydrogenphosphate [cytosol]
   Genes: AYP72_RS03035 or AYP72_RS03045 or AYP72_RS03040 or AYP72_RS05370 or AYP72_RS10005 or AYP72_RS03055 or AYP72_RS09080 or AYP72_RS01515 or AYP72_RS03120

27. Glycyl-L-glutamate transport via ABC system (GLYGLUabc)
   ATP [cytosol] + Glycyl-L-glutamate [extracellular space] + Water [cytosol] → ADP [cytosol] + Glycyl-L-glutamate [cytosol] + proton [cytosol] + hydrogenphosphate [cytosol]
   Genes: AYP72_RS03035 or AYP72_RS03045 or AYP72_RS03040 or AYP72_RS05370 or AYP72_RS10005 or AYP72_RS09080 or AYP72_RS03055 or AYP72_RS03120 or AYP72_RS01515

28. Transport of Glycylleucine by the Apical Pept1 Amino Acid Transporters (GLYLEUPEPT1tc)
   Glycylleucine [extracellular space] + proton [extracellular space] → Glycylleucine [cytosol] + proton [cytosol]
   Genes: AYP72_RS03035 or AYP72_RS03045 or AYP72_RS03040 or AYP72_RS05370 or AYP72_RS10005 or AYP72_RS09080 or AYP72_RS03055 or AYP72_RS03120 or AYP72_RS01515

29. Hydrolysis of Glycylleucine (GLYLEUHYDROc), EC 3.4.11.2
   Glycylleucine + Water ⇌ Glycine + L-leucine  (cytosol)
   Genes: AYP72_RS04570 or AYP72_RS01150

30. Hydrolysis of Prolylglycine (GLYPROPRO1c), EC 3.4.13.18
   Glycylproline + Water ⇌ L-proline + Glycine  (cytosol)
   Genes: AYP72_RS04570 or AYP72_RS01150

31. Glycine Reversible Transport via Proton Symport (GLYt2r)
   Glycine [extracellular space] + proton [extracellular space] ⇌ Glycine [cytosol] + proton [cytosol]
   Genes: AYP72_RS04955 or AYP72_RS06390

32. Glycyl-L-methionine transport via ABC system (GLYMETabc)
   ATP [cytosol] + Glycyl-L-methionine [extracellular space] + Water [cytosol] → ADP [cytosol] + Glycyl-L-methionine [cytosol] + proton [cytosol] + hydrogenphosphate [cytosol]
   Genes: AYP72_RS03035 or AYP72_RS03045 or AYP72_RS03040 or AYP72_RS03055 or AYP72_RS09080 or AYP72_RS01515 or AYP72_RS03120 or AYP72_RS05370 or AYP72_RS10005

33. Glycyl-L-phenylalanine transport via ABC system (GLYPHEabc)
   ATP [cytosol] + Glycylphenylalanine [extracellular space] + Water [cytosol] → ADP [cytosol] + Glycylphenylalanine [cytosol] + proton [cytosol] + hydrogenphosphate [cytosol]
   Genes: AYP72_RS03035 or AYP72_RS03045 or AYP72_RS03040 or AYP72_RS03120 or AYP72_RS01515 or AYP72_RS03055 or AYP72_RS09080 or AYP72_RS05370 or AYP72_RS10005

34. Glycyl-L-proline transport via ABC system (GLYPROabc)
   ATP [cytosol] + Glycylproline [extracellular space] + Water [cytosol] → ADP [cytosol] + Glycylproline [cytosol] + proton [cytosol] + hydrogenphosphate [cytosol]
   Genes: AYP72_RS03035 or AYP72_RS03045 or AYP72_RS03040 or AYP72_RS05370 or AYP72_RS10005 or AYP72_RS01515 or AYP72_RS03120 or AYP72_RS03055 or AYP72_RS09080

35. H2O Transport via Diffusion (H2Ot)
   Water [extracellular space] ⇌ Water [cytosol]

36. Mercury (Hg+2) ABC transporter (HG2abc)
   Hg2+ [cytosol] + ATP [cytosol] + Water [cytosol] → ADP [cytosol] + proton [cytosol] + Hg2+ [extracellular space] + hydrogenphosphate [cytosol]
   Genes: AYP72_RS03155 or AYP72_RS08615 or AYP72_RS05130 or AYP72_RS00970

37. Hypoxanthine Transport (HYXNt)
   Hypoxanthine [extracellular space] ⇌ Hypoxanthine [cytosol]
   Genes: AYP72_RS02800

38. L-lysine reversible transport via proton symport (LYSt2r)
   proton [extracellular space] + L-lysine [extracellular space] ⇌ proton [cytosol] + L-lysine [cytosol]
   Genes: AYP72_RS02905

39. L-Lactate Reversible Transport via Proton Symport (L_LACt2r)
   proton [extracellular space] + L-lactate [extracellular space] ⇌ proton [cytosol] + L-lactate [cytosol]

40. na1[c]/malate symporter (MALNAt)
   L-malate [extracellular space] + Sodium [extracellular space] ⇌ L-malate [cytosol] + Sodium [cytosol]
   Genes: AYP72_RS03480

41. L-methionyl-L-alanine transport via ABC system (METALAabc)
   ATP [cytosol] + Water [cytosol] + L-methionyl-L-alanine [extracellular space] → ADP [cytosol] + proton [cytosol] + L-methionyl-L-alanine [cytosol] + hydrogenphosphate [cytosol]
   Genes: AYP72_RS03035 or AYP72_RS03045 or AYP72_RS03040 or AYP72_RS03120 or AYP72_RS01515 or AYP72_RS09080 or AYP72_RS03055 or AYP72_RS10005 or AYP72_RS05370

42. Menaquinone secretion (menaquinone 7) (MK7te)
   Menaquinone 7 [extracellular space] → Menaquinone 7 [cytosol]

43. sodium transport out via proton antiport (NAt3)
   proton [extracellular space] + Sodium [cytosol] → proton [cytosol] + Sodium [extracellular space]
   Genes: AYP72_RS03115 or (unknown gene and AYP72_RS03115)

44. Transport of Ammonium ion (NH4tb), EC 3.2.1.18
   Ammonium [extracellular space] ⇌ Ammonium [cytosol]

45. NMN permease (NMNP)
   NMN [extracellular space] → NMN [cytosol]
   Genes: AYP72_RS08570

46. O2 transport in via diffusion (O2t5i)
   O2 [extracellular space] → O2 [cytosol]

47. Lead (Pb+2) ABC transporter (PBt)
   Lead [cytosol] + ATP [cytosol] + Water [cytosol] → ADP [cytosol] + proton [cytosol] + Lead [extracellular space] + hydrogenphosphate [cytosol]
   Genes: AYP72_RS00970 or AYP72_RS03155 or AYP72_RS08615 or AYP72_RS05130

48. Pantothenate transport via ECF transporter (PNTOabc)
   ATP [cytosol] + Water [cytosol] + (R)-Pantothenate [extracellular space] → ADP [cytosol] + proton [cytosol] + hydrogenphosphate [cytosol] + (R)-Pantothenate [cytosol]

49. riboflavin transport in via proton symport reversible (RIBFLVt2r)
   proton [extracellular space] + Riboflavin [extracellular space] ⇌ proton [cytosol] + Riboflavin [cytosol]
   Genes: AYP72_RS01610

50. Siroheme transport via ABC system (SHEMEabc)
   ATP [cytosol] + Water [cytosol] + Siroheme [extracellular space] → Siroheme [cytosol] + ADP [cytosol] + proton [cytosol] + hydrogenphosphate [cytosol]

51. succinate transport via proton symport (SUCCt2r)
   proton [extracellular space] + Succinate [extracellular space] ⇌ proton [cytosol] + Succinate [cytosol]

52. Major Facilitator (Mfs) Tcdb:2.A.18.6.3 (r1144)
   L-glutamate [extracellular space] + Sodium [extracellular space] → L-glutamate [cytosol] + Sodium [cytosol]
   Genes: AYP72_RS08340

53. Major Facilitator(MFS) TCDB:2.A.1.14.6 (r2137)
   Chloride [extracellular space] ⇌ Chloride [cytosol]

54. potassium transport via uniport reversible (facilitated diffusion) (Kt1r)
   potassium [extracellular space] ⇌ potassium [cytosol]

55. potassium proton antiporter irreversible (Kt3)
   proton [extracellular space] + potassium [cytosol] → proton [cytosol] + potassium [extracellular space]
   Genes: AYP72_RS04030 or AYP72_RS04035